One subsystem of Path2Models BMID000000141810, a genome-scale metabolic model of Vesicomyosocius okutanii subsp. Calyptogena okutanii (strain HA): 2 reactions and 2 genes.
The model assigns no subsystems; reactions are grouped by the KEGG pathway of their KEGG reaction, so a group may be only a fragment of its pathway. Arrows are two-way because the pipeline did not curate directions.

reaction | equation | compartment | EC | gene rule | PMID
1D-myo-Inositol 3-phosphate phosphohydrolase | H2O + 1D-myo-inositol 3-phosphate(2-) ⇌ myo-inositol + phosphate | intracellular | 3.1.3.25 | COSY_0452 | -
alpha-D-Glucose 1-phosphate 1,6-phosphomutase | beta-D-glucose 6-phosphate(2-) ⇌ alpha-D-glucose 1-phosphate(2-) | intracellular | 5.4.2.2, 5.4.2.5 | COSY_0423 | -

Subsystem: Streptomycin biosynthesis